Lactobacillus casei strain B900021 (Tjmoutinho/Lactobacillus): Retinol metabolism
Organism: Lacticaseibacillus casei
4 reactions and 3 genes.
The model file names no subsystems; reactions are grouped by the subsystem or pathway that their identifiers have in BiGG, VMH, KEGG or MetaCyc, so a group may be only a fragment of its pathway.

1. Palmitoyl-CoA:retinol O-acyltransferase (rxn01701_c), EC 2.3.1.76
   Palmitoyl-CoA + Retinol <=> CoA + Retinol palmitate  (cytosol)
   Genes: 1582__SBML_DOTPSBML_DOT__peg_._1980

2. Acyl-CoA:retinol O-acyltransferase (rxn06160_c), EC 2.3.1.76
   Retinol + Acyl-CoA <=> CoA + H+ + Retinyl ester  (cytosol)
   Genes: 1582__SBML_DOTPSBML_DOT__peg_._1980

3. Retinol:NAD+ oxidoreductase (rxn01530_c), EC 1.1.1.1, 1.1.1.105
   NAD + Retinol <=> NADH + H+ + Retinal  (cytosol)
   Genes: 1582__SBML_DOTPSBML_DOT__peg_._2019 or 1582__SBML_DOTPSBML_DOT__peg_._663

4. Palmitoyl-CoA:retinol O-acyltransferase (rxn11892_c), EC 2.3.1.76
   Palmitoyl-CoA + 11-cis-Retinol <=> CoA + 11-cis-Retinyl palmitate  (cytosol)
   Genes: 1582__SBML_DOTPSBML_DOT__peg_._1980

Genes: 1582__SBML_DOTPSBML_DOT__peg_._1980, 1582__SBML_DOTPSBML_DOT__peg_._2019, 1582__SBML_DOTPSBML_DOT__peg_._663